Path2Models BMID000000142589: Vitamin B6 metabolism
Organism: Streptococcus dysgalactiae subsp. equisimilis AC-2713
8 reactions and 4 genes.
The model assigns no subsystems; reactions are grouped by the KEGG pathway of their KEGG reaction, so a group may be only a fragment of its pathway. Arrows are two-way because the pipeline did not curate directions.

1. ATP:pyridoxal 5'-phosphotransferase (MNXR4534_i), EC 2.7.1.35
   H(+) + pyridoxamine 5'-phosphate(1-) + ADP <-> ATP + pyridoxaminium(1+)  (intracellular)
   Genes: SDSE_0332 or SDSE_1054

2. pyridoxamine-5'-phosphate phosphohydrolase (MNXR3064_i), EC 3.1.3.74
   H2O + pyridoxamine 5'-phosphate(1-) <-> pyridoxaminium(1+) + phosphate  (intracellular)
   Genes: SDSE_0332 or SDSE_1054

3. ATP:pyridoxine 5'-phosphotransferase (MNXR4539_i), EC 2.7.1.-, 2.7.1.35
   H(+) + pyridoxine 5'-phosphate(2-) + ADP <-> ATP + pyridoxine  (intracellular)
   Genes: SDSE_0332 or SDSE_1054

4. pyridoxine-5'-phosphate phosphohydrolase (MNXR4141_i), EC 3.1.3.74
   H2O + pyridoxine 5'-phosphate(2-) <-> pyridoxine + phosphate  (intracellular)
   Genes: SDSE_0332 or SDSE_1054

5. O-Phospho-4-hydroxy-L-threonine phospho-lyase (adding water) (MNXR239_i), EC 4.2.3.1
   H2O + 4-(phosphonooxy)-L-threonine <-> 4-hydroxy-L-threonine + phosphate  (intracellular)
   Genes: SDSE_0068

6. O-Phospho-4-hydroxy-L-threonine:2-oxoglutarate aminotransferase (MNXR32039_i), EC 2.6.1.52
   2-oxoglutarate + 4-(phosphonooxy)-L-threonine <-> (R)-3-hydroxy-2-oxo-4-(phosphonatoooxy)butanoate + L-glutamate  (intracellular)
   Genes: SDSE_0475

7. ATP:pyridoxal 5'-phosphotransferase (MNXR4538_i), EC 2.7.1.35
   H(+) + pyridoxal 5'-phosphate + ADP <-> ATP + pyridoxal  (intracellular)
   Genes: SDSE_0332 or SDSE_1054

8. pyridoxal-5'-phosphate phosphohydrolase (MNXR4543_i), EC 3.1.3.74
   pyridoxal + phosphate <-> pyridoxal 5'-phosphate + H2O  (intracellular)
   Genes: SDSE_0332 or SDSE_1054